One subsystem of SRR9222354.asm1 (Gibbons-Lab/2021_microbiome_course_data), a genome-scale metabolic model of an organism or community that the file does not name: 6 reactions and 6 genes.
The model file names no subsystems; reactions are grouped by the subsystem or pathway that their identifiers have in BiGG, VMH, KEGG or MetaCyc, so a group may be only a fragment of its pathway.

1. Iron transport from ferric dicitrate via ABC system  periplasm
   ATP [cytosol] + Fe(III)dicitrate [periplasm] + H2O [cytosol] => ADP [cytosol] + Fe(III)dicitrate [cytosol] + H+ [cytosol] + Phosphate [cytosol]
   Genes: (k79_20_10 and k79_20_11) or (k79_20_11 and k79_20_9) or (k79_41_64 and k79_41_65)

2. Ferric dicitrate chelation
   2 Citrate + Iron (Fe3+) <=> Fe(III)dicitrate  (cytosol)
   Genes: none (spontaneous)

3. Ferrypioverdine  Pputida specific  Ton dependent transport
   Ferrypyoverdine P putida KT2440 specific [extracellular space] + H+ [periplasm] => Ferrypyoverdine P putida KT2440 specific [periplasm] + H+ [cytosol]

4. Ferrypyoverdine  dissociation reduction  Pputida specific
   2 Ferrypyoverdine P putida KT2440 specific + Reduced pyrroloquinoline-quinone <=> 2 Fe2+ + 2 H+ + Pyrroloquinoline-quinone + 2 Pyoverdine P putida specific  (periplasm)

5. Pyoverdine export system
   ATP [cytosol] + H2O [cytosol] + Pyoverdine P putida specific [periplasm] => ADP [cytosol] + H+ [cytosol] + Phosphate [cytosol] + Pyoverdine P putida specific [extracellular space]
   Genes: k79_48_23

6. Ferripyoverdine complex formation  P putida KT2440 specific
   Iron (Fe3+) + Pyoverdine P putida specific <=> Ferrypyoverdine P putida KT2440 specific  (extracellular space)
   Genes: none (spontaneous)

Subsystem: Iron uptake and metabolism